Exopolysaccharide biosynthesis - Pseudomonas sp. ML2-2023-6
KEGG pathway psmz00543
Organism: Pseudomonas sp. ML2-2023-6 (Prokaryotes > Bacteria > other Gammaproteobacteria > Pseudomonas)
The steps and any description are KEGG's general ones. This genome's genes are matched to them by orthology.
Only part of this genome's gene assignments is listed here.
Class: Metabolism > Glycan biosynthesis and metabolism

[Genes]
* epsC (V6L79_03420): serine O-acetyltransferase [K00640; EC 2.3.1.30]
* cysE (V6L79_07800): serine O-acetyltransferase [K00640; EC 2.3.1.30]
* V6L79_12500: MBOAT family O-acyltransferase [K19294]
